Inositol phosphate metabolism in Liberibacter crescens (strain BT-1)
Subsystem of Path2Models BMID000000142436, a genome-scale metabolic model of Liberibacter crescens (strain BT-1). It holds 4 reactions and 3 genes.
The model assigns no subsystems; reactions are grouped by the KEGG pathway of their KEGG reaction, so a group may be only a fragment of its pathway. Arrows are two-way because the pipeline did not curate directions.

1. D-glyceraldehyde-3-phosphate aldose-ketose-isomerase, EC 5.3.1.1
   glycerone phosphate <-> D-glyceraldehyde 3-phosphate  (intracellular)
   Genes: B488_04610

2. 1D-myo-Inositol 3-phosphate phosphohydrolase, EC 3.1.3.25
   H2O + 1D-myo-inositol 3-phosphate(2-) <-> myo-inositol + phosphate  (intracellular)
   Genes: B488_02300 or B488_08590

3. 1D-myo-Inositol 4-phosphate phosphohydrolase, EC 3.1.3.25
   H2O + 1D-myo-inositol 4-phosphate(2-) <-> myo-inositol + phosphate  (intracellular)
   Genes: B488_02300 or B488_08590

4. 1D-myo-Inositol 1-phosphate phosphohydrolase, EC 3.1.3.25
   H2O + 1D-myo-inositol 1-phosphate(2-) <-> myo-inositol + phosphate  (intracellular)
   Genes: B488_02300 or B488_08590